# Cardiolipin Biosynthesis CL(14:0/18:2(9Z,12Z)/20:4(5Z,8Z,11Z,14Z)/20:4(5Z,8Z,11Z,14Z)) (PW277416)

Organism: Mus musculus
Category: Metabolic
Propagated by homology from PW202915

## Summary
Cardiolipin (CL) is an important component of the inner mitochondrial membrane where it constitutes about 20% of the total lipid composition. It is essential for the optimal function of numerous enzymes that are involved in mitochondrial energy metabolism (Wikipedia). Cardiolipin biosynthesis occurs mainly in the mitochondria, but there also exists an alternative synthesis route for CDP-diacylglycerol that takes place in the endoplasmic reticulum. This second route may supplement this pathway. All membrane-localized enzymes are coloured dark green in the image. First, dihydroxyacetone phosphate (or glycerone phosphate) from glycolysis is used by the cytosolic enzyme glycerol-3-phosphate dehydrogenase [NAD(+)] to synthesize sn-glycerol 3-phosphate. Second, the mitochondrial outer membrane enzyme glycerol-3-phosphate acyltransferase esterifies an acyl-group to the sn-1 position of sn-glycerol 3-phosphate to form 1-acyl-sn-glycerol 3-phosphate (lysophosphatidic acid or LPA). Third, the enzyme 1-acyl-sn-glycerol-3-phosphate acyltransferase converts LPA into phosphatidic acid (PA or 1,2-diacyl-sn-glycerol 3-phosphate) by esterifying an acyl-group to the sn-2 position of the glycerol backbone. PA is then transferred to the inner mitochondrial membrane to continue cardiolipin synthesis. Fourth, magnesium-dependent phosphatidate cytidylyltransferase catalyzes the conversion of PA into CDP-diacylglycerol. Fifth, CDP-diacylglycerol--glycerol-3-phosphate 3-phosphatidyltransferase synthesizes phosphatidylglycerophosphate (PGP). Sixth, phosphatidylglycerophosphatase and protein-tyrosine phosphatase dephosphorylates PGP to form phosphatidylglycerol (PG). Last, cardiolipin synthase catalyzes the synthesis of cardiolipin by transferring a phosphatidyl group from a second CDP-diacylglycerol to PG. It requires a divalent metal cation cofactor.

## Proteins
Glycerol-3-phosphate dehydrogenase [NAD(+)], cytoplasmic (Gpd1, P13707); Glycerol-3-phosphate dehydrogenase [NAD(+)], cytoplasmic (Gpd1, Q5DTS5); 1-Acyl-sn-glycerol-3-phosphate acyltransferase epsilon (Agpat5, Q9D1E8); 1-acyl-sn-glycerol-3-phosphate acyltransferase epsilon (Agpat5, Q8CGN6); Phosphatidate cytidylyltransferase 2 (Cds2, Q99L43); Phosphatidate cytidylyltransferase 2 (Cds2, Q6NSU1); CDP-diacylglycerol--glycerol-3-phosphate 3-phosphatidyltransferase, mitochondrial (Pgs1, Q8BHF7); CDP-diacylglycerol--glycerol-3-phosphate 3-phosphatidyltransferase, mitochondrial (Pgs1, Q8R4R7); Phosphatidylglycerophosphatase and protein-tyrosine phosphatase 1 (Ptpmt1, Q66GT5); Phosphatidylglycerophosphatase and protein-tyrosine phosphatase 1 (Ptpmt1, Q9D622); Glycerol-3-phosphate acyltransferase; Cardiolipin synthase

## Genes in the diagram
Gpam, Crls1

## Metabolites
CDP-DG(14:0/18:2(9Z,12Z)); CDP-DG(20:4(5Z,8Z,11Z,14Z)/20:4(5Z,8Z,11Z,14Z)); CL(14:0/18:2(9Z,12Z)/20:4(5Z,8Z,11Z,14Z)/20:4(5Z,8Z,11Z,14Z)); Coenzyme A; Cytidine monophosphate; Cytidine triphosphate; Dihydroxyacetone phosphate; Glycerol 3-phosphate; Hydrogen Ion; Linoleoyl-CoA; LysoPA(14:0/0:0); NAD; NADH; PA(14:0/18:2(9Z,12Z)); PG(16:0/16:0); PGP(14:0/18:2(9Z,12Z)); Phosphate; Pyrophosphate; Tetradecanoyl-CoA ; Water

## Reactions among these elements
1. Dihydroxyacetone phosphate + NADH => Glycerol 3-phosphate + NAD; catalyst: Glycerol-3-phosphate dehydrogenase [NAD(+)], cytoplasmic (Gpd1)
2. CDP-DG(14:0/18:2(9Z,12Z)) + Glycerol 3-phosphate => PGP(14:0/18:2(9Z,12Z)) + Cytidine monophosphate; catalyst: CDP-diacylglycerol--glycerol-3-phosphate 3-phosphatidyltransferase, mitochondrial
3. Tetradecanoyl-CoA  + Glycerol 3-phosphate => Coenzyme A + LysoPA(14:0/0:0); catalyst: Glycerol-3-phosphate acyltransferase (Gpam), glycerol-3-phosphate acyltransferase
4. LysoPA(14:0/0:0) + Linoleoyl-CoA => Coenzyme A + PA(14:0/18:2(9Z,12Z)); catalyst: 1-Acyl-sn-glycerol-3-phosphate acyltransferase epsilon